One subsystem of 37326.9 (emmamglass/ProbioticsAndWomensHealth), a genome-scale metabolic model of Nocardia brasiliensis: 9 reactions and 15 genes.
The model file names no subsystems; reactions are grouped by the subsystem or pathway that their identifiers have in BiGG, VMH, KEGG or MetaCyc, so a group may be only a fragment of its pathway.
The model names genes by KEGG entries, such as fgi:OP10G_0945. These are probably homologs, not this organism's own genes.

1. PYRIDOXINE-4-DEHYDROGENASE-RXN, EC 1.1.1.65
   Pyridoxol + NADP <-> Pyridoxal + NADPH + H+  (cytosol)
   Genes: fgi:OP10G_0945 or nbr:O3I_038085 or rle:RL3415 or sro:Sros_4507 or pnl:PNK_1307 or snr:SNOUR_27950 or bur:Bcep18194_B1236 or rru:Rru_A1059

2. 1.4.3.5 (Plastidal)
   Pyridoxine phosphate + O2 -> Pyridoxal phosphate + H2O2  (cytosol)
   Genes: nbr:O3I_003700 or mlv:CVS47_03329

3. 1.4.3.5 (Plastidal)
   Pyridoxamine phosphate + H2O + O2 -> NH3 + Pyridoxal phosphate + H2O2  (cytosol)
   Genes: nbr:O3I_003700 or mlv:CVS47_03329

4. Pyridoxine:oxygen oxidoreductase (deaminating), EC 1.1.3.12, 1.4.3.5
   O2 + Pyridoxol -> H2O2 + Pyridoxal  (cytosol)
   Genes: nbr:O3I_003700 or mlv:CVS47_03329

5. Pyridoxamine:oxygen oxidoreductase (deaminating), EC 1.4.3.5
   PM + H2O + O2 -> NH3 + H2O2 + Pyridoxal  (cytosol)
   Genes: nbr:O3I_003700 or mlv:CVS47_03329

6. O-Phospho-4-hydroxy-L-threonine phospho-lyase (adding water), EC 4.2.3.1
   4-(Phosphonooxy)-threonine + H2O -> 4-Hydroxy-L-threonine + Phosphate  (cytosol)
   Genes: nbr:O3I_021565 or nbr:O3I_015660 or nbr:O3I_006195

7. NAD-dependent threonine 4-phosphate dehydrogenase, EC 1.1.1.262
   NAD + 4-(Phosphonooxy)-threonine <-> 2-Amino-3-oxo-4-phosphonooxybutyrate + NADH + H+  (cytosol)
   Genes: rhj:HZY79_12550

8. rxn05116
   H+ + 2-Amino-3-oxo-4-phosphonooxybutyrate -> 3-Amino-2-oxopropyl phosphate + CO2  (cytosol)
   Genes: rhj:HZY79_12550

9. O-Phospho-4-hydroxy-L-threonine:2-oxoglutarate aminotransferase, EC 2.6.1.52
   4-(Phosphonooxy)-threonine + 2-Oxoglutarate <-> 2-Oxo-3-hydroxy-4-phosphobutanoate + L-Glutamate  (cytosol)
   Genes: nbr:O3I_003680

Genes: fgi:OP10G_0945, nbr:O3I_038085, rle:RL3415, sro:Sros_4507, pnl:PNK_1307, snr:SNOUR_27950, bur:Bcep18194_B1236, rru:Rru_A1059, nbr:O3I_003700, mlv:CVS47_03329, nbr:O3I_021565, nbr:O3I_015660, nbr:O3I_006195, rhj:HZY79_12550, nbr:O3I_003680

Subsystem: Vitamin B6 metabolism